Cysteine and methionine metabolism - Campylobacter jejuni subsp. jejuni MTVDSCj20
KEGG pathway cjv00270
Organism: Campylobacter jejuni subsp. jejuni MTVDSCj20 (Prokaryotes > Bacteria > Campylobacterota > Campylobacter)
Projected from a reference pathway through KEGG orthologs, so not all of it need apply to this organism.
Class: Metabolism > Amino acid metabolism

Cysteine and methionine are sulfur-containing amino acids. Cysteine is synthesized from serine through different pathways in different organism groups. In bacteria and plants, cysteine is converted from serine (via acetylserine) by transfer of hydrogen sulfide. In animals, methionine-derived homocysteine is used as sulfur source and its condensation product with serine (cystathionine) is converted to cysteine. Cysteine is metabolized to pyruvate in multiple routes. Methionine is an essential amino acid, which animals cannot synthesize. In bacteria and plants, methionine is synthesized from aspartate. S-Adenosylmethionine (SAM), synthesized from methionine and ATP, is a methyl group donor in many important transfer reactions including DNA methylation for regulation of gene expression. SAM may also be used to regenerate methionine in the methionine salvage pathway.

Cysteine biosynthesis, serine => cysteine (module M00021, complete in this genome):
Step 1: L-Serine <=> O-Acetyl-L-serine. L-Serine + Acetyl-CoA <=> O-Acetyl-L-serine + CoA (R00586, EC 2.3.1.30). Catalysed by serine O-acetyltransferase: cysE (MTVDSCj20_0772).
Step 2: O-Acetyl-L-serine + Hydrogen sulfide => L-Cysteine. O-Acetyl-L-serine + Hydrogen sulfide <=> L-Cysteine + Acetate (R00897, EC 2.5.1.47). Catalysed by cysteine synthase: cysK (MTVDSCj20_0908).

Methionine biosynthesis, aspartate => homoserine => methionine (module M00017, partly present):
Step 1: L-Aspartate => 4-Phospho-L-aspartate. ATP + L-Aspartate <=> ADP + 4-Phospho-L-aspartate (R00480, EC 2.7.2.4). Catalysed by aspartate kinase: lysC (MTVDSCj20_0602).
Step 2: 4-Phospho-L-aspartate => L-Aspartate 4-semialdehyde. L-Aspartate 4-semialdehyde + Orthophosphate + NADP+ <=> 4-Phospho-L-aspartate + NADPH + H+ (R02291, EC 1.2.1.11). Catalysed by aspartate-semialdehyde dehydrogenase: asd (MTVDSCj20_1025).
Step 3: L-Aspartate 4-semialdehyde <=> L-Homoserine. L-Homoserine + NAD+ <=> L-Aspartate 4-semialdehyde + NADH + H+ (R01773, EC 1.1.1.3). Catalysed by homoserine dehydrogenase: hom (MTVDSCj20_0148). Alternatively: L-Homoserine + NADP+ <=> L-Aspartate 4-semialdehyde + NADPH + H+ (R01775, EC 1.1.1.3). Catalysed by homoserine dehydrogenase: hom.
Step 4: L-Homoserine <=> O-Succinyl-L-homoserine. Reaction R01777. No gene is listed for this step.
Step 5: O-Succinyl-L-homoserine => L-Cystathionine. Reaction R03260. No gene is listed for this step.
Step 6: From the product of step 3: L-Homoserine => O-Phospho-L-homoserine. ATP + L-Homoserine <=> ADP + O-Phospho-L-homoserine (R01771, EC 2.7.1.39). Catalysed by homoserine kinase: thrB (MTVDSCj20_0131).
Step 7: O-Phospho-L-homoserine => L-Cystathionine. Reaction R13363. No gene is listed for this step.
Step 8: L-Cystathionine => L-Homocysteine. L-Cystathionine + H2O <=> L-Homocysteine + Ammonia + Pyruvate (R01286, EC 4.4.1.13). Catalysed by cysteine-S-conjugate beta-lyase: metC (MTVDSCj20_1370).
Step 9: L-Homocysteine => L-Methionine. 5-Methyltetrahydropteroyltri-L-glutamate + L-Homocysteine <=> Tetrahydropteroyltri-L-glutamate + L-Methionine (R04405, EC 2.1.1.14). Catalysed by 5-methyltetrahydropteroyltriglutamate--homocysteine methyltransferase: metE (MTVDSCj20_1206).

Further reactions:
* L-Methionine => S-Adenosyl-L-methionine. Orthophosphate + Diphosphate + S-Adenosyl-L-methionine <=> ATP + L-Methionine + H2O (R00177, EC 2.5.1.6). Catalysed by S-adenosylmethionine synthetase: metK (MTVDSCj20_1100).
* 5'-Methylthioadenosine => 5-Methylthio-D-ribose. 5'-Methylthioadenosine + H2O <=> Adenine + 5-Methylthio-D-ribose (R01401, EC 3.2.2.9). Catalysed by adenosylhomocysteine/aminodeoxyfutalosine nucleosidase: pfs (MTVDSCj20_0114).
* 5'-Methylthioadenosine => S-Methyl-5-thio-D-ribose 1-phosphate. 5'-Methylthioadenosine + Orthophosphate <=> Adenine + S-Methyl-5-thio-D-ribose 1-phosphate (R01402, EC 2.4.2.28). Catalysed by purine-nucleoside/S-methyl-5'-thioadenosine phosphorylase / adenosine deaminase: MTVDSCj20_1222.
* S-Adenosyl-L-homocysteine => S-Ribosyl-L-homocysteine. S-Adenosyl-L-homocysteine + H2O <=> S-Ribosyl-L-homocysteine + Adenine (R00194, EC 3.2.2.9). Catalysed by adenosylhomocysteine/aminodeoxyfutalosine nucleosidase: pfs.
* S-Ribosyl-L-homocysteine => L-Homocysteine. S-Ribosyl-L-homocysteine <=> (S)-4,5-Dihydroxypentane-2,3-dione + L-Homocysteine (R01291, EC 4.4.1.21). Catalysed by S-ribosylhomocysteine lyase: luxS (MTVDSCj20_1203).
* 2-Oxobutanoate <=> (S)-2-Aminobutanoate. (S)-2-Aminobutanoate + 2-Oxoglutarate <=> 2-Oxobutanoate + L-Glutamate (R10991, EC 2.6.1.42). Catalysed by branched-chain amino acid aminotransferase: ilvE (MTVDSCj20_0245).
* L-Cysteine <=> Pyruvate. L-Cysteine + H2O <=> Hydrogen sulfide + Pyruvate + Ammonia (R00782, EC 4.4.1.13). Catalysed by cysteine-S-conjugate beta-lyase: metC.
* 3-Sulfino-L-alanine => 3-Sulfinylpyruvate. 3-Sulfino-L-alanine + 2-Oxoglutarate <=> 3-Sulfinylpyruvate + L-Glutamate (R02619, EC 2.6.1.1). Catalysed by aspartate aminotransferase: aspB (MTVDSCj20_0771).
* Mercaptopyruvate => 3-Mercaptolactate. 3-Mercaptolactate + NAD+ <=> Mercaptopyruvate + NADH + H+ (R03104, EC 1.1.1.27). Catalysed by L-lactate dehydrogenase: MTVDSCj20_1172.
* L-Cysteine <=> Mercaptopyruvate. L-Cysteine + 2-Oxoglutarate <=> Mercaptopyruvate + Glutamate (R00896, EC 2.6.1.1). Catalysed by aspartate aminotransferase: aspB.
* L-Cysteate <=> 3-Sulfopyruvate. L-Cysteate + 2-Oxoglutarate <=> 3-Sulfopyruvate + L-Glutamate (R02433, EC 2.6.1.1). Catalysed by aspartate aminotransferase: aspB.
* L-Cysteine <=> D-Cysteine (R00903, EC 5.1.1.10). Catalysed by amino-acid racemase: MTVDSCj20_0082.
* L-Cystine => Thiocysteine. L-Cystine + H2O <=> Pyruvate + Ammonia + Thiocysteine (R02408, EC 4.4.1.13). Catalysed by cysteine-S-conjugate beta-lyase: metC.
* L-Serine => Dehydroalanine. L-Serine <=> Dehydroalanine + H2O (R00590, EC 4.3.1.17). Catalysed by L-serine dehydratase: sdaA (MTVDSCj20_1585).
* O-Phospho-L-serine <=> 3-Phosphonooxypyruvate. O-Phospho-L-serine + 2-Oxoglutarate <=> 3-Phosphonooxypyruvate + L-Glutamate (R04173, EC 2.6.1.52). Catalysed by phosphoserine aminotransferase: serC (MTVDSCj20_0298).
* 3-Phosphonooxypyruvate <=> 3-Phospho-D-glycerate. 3-Phospho-D-glycerate + NAD+ <=> 3-Phosphonooxypyruvate + NADH + H+ (R01513, EC 1.1.1.95). Catalysed by D-3-phosphoglycerate dehydrogenase / 2-oxoglutarate reductase: serA (MTVDSCj20_0888).
* O-Phospho-L-serine => L-Cysteine. O-Phospho-L-serine + Hydrogen sulfide <=> L-Cysteine + Orthophosphate (R07274, EC 2.5.1.47). Catalysed by cysteine synthase: cysK.
* (2R)-3-Sulfolactate <=> 3-Sulfopyruvate. (2R)-3-Sulfolactate + NAD+ <=> 3-Sulfopyruvate + NADH + H+ (R07136, EC 1.1.1.37). Catalysed by malate dehydrogenase: mdh (MTVDSCj20_0549).

Modules complete in this genome:
* Cysteine biosynthesis, serine => cysteine (M00021)
